AGORA2 Salmonella enterica subsp enterica serovar Enteritidis str CDC 2010K 1594: Urea cycle
Organism: Salmonella enterica subsp enterica serovar Enteritidis str CDC 2010K 1594
7 reactions and 10 genes.

1. N-acetylglutamate synthase, EC 2.3.1.1
   Acetyl-CoA + L-glutamate → N-acetyl-L-glutamate(2-) + CoA + H+  (cytosol)
   Genes: 882874.3.1792_1.peg

2. Acetylornithine deacetylase, reversible, EC 3.5.1.14, 3.5.1.16
   N(2)-acetyl-L-ornithine + H2O ⇌ Acetate + Ornithine  (cytosol)
   Genes: 882874.3.1178_8.peg or 882874.3.2008_14.peg or 882874.3.3304_10.peg

3. ornithine carbamoyltransferase, EC 2.1.3.3
   Carbamoyl phosphate + Ornithine ⇌ L-citrulline + H+ + phosphate  (cytosol)
   Genes: 882874.3.2621_21.peg or 882874.3.2627_21.peg

4. Ornithine Decarboxylase, EC 4.1.1.17
   H+ + Ornithine → CO2 + Putrescine  (cytosol)
   Genes: SEEE1594_RS31990 or SEEE1594_RS37325

5. Spermidine Synthase, EC 2.5.1.16
   S-Adenosylmethioninamine + Putrescine → 5-Methylthioadenosine + H+ + Spermidine  (cytosol)
   Genes: SEEE1594_RS26830

6. N-acetyl-g-glutamyl-phosphate reductase, EC 1.2.1.38
   2-acetamido-5-oxopentanoate + NADP+ + phosphate ⇌ N-acetyl-L-gamma-glutamyl phosphate(3-) + H+ + NADPH  (cytosol)
   Genes: 882874.3.147.peg

7. L-Glutamate 5-Semialdehyde Dehydratase (Spontaneous)
   L-Glutamate 5-semialdehyde → 1-Pyrroline-5-carboxylate + H2O + H+  (cytosol)